AGORA2 Proteus mirabilis C05028: CoA synthesis
Organism: Proteus mirabilis C05028
13 reactions and 12 genes.
Reactions are grouped by the subsystem they have in other AGORA2 strains.

reaction | equation | compartment | EC | gene rule | PMID
ATP:Pantothenate 4-Phosphotransferase | ATP + pantetheine <=> ADP + H+ + Pantetheine 4-phosphate | cytoplasm | 2.7.1.33 | 1245027.3.3377_7.peg | -
Phosphopantetheine Adenylyltransferase (Ec 2.7.7.3) | ATP + H+ + Pantetheine 4-phosphate => Dephospho-CoA + Diphosphate | cytoplasm | - | 1245027.3.2914_15.peg | -
Dephospho Coenzyme A Kinase | ATP + Dephospho-CoA => ADP + CoA + H+ | cytoplasm | 2.7.1.24 | 1245027.3.201_12.peg | -
2 dehydropantoate formaldehyde lyase 3 methyl 2 oxobutanoate forming | 2-Dehydropantoate <=> 3-methyl-2-oxobutanoate + formaldehyde | cytoplasm | - | D491_RS0114505 | -
3-methyl-2-oxobutanoate hydroxymethyltransferase | 3-methyl-2-oxobutanoate + H2O + 5,10-Methylenetetrahydrofolate => 2-Dehydropantoate + 5,6,7,8-Tetrahydrofolate | cytoplasm | 2.1.2.11 | 1245027.3.1592.peg | -
2-dehydropantoate 2-reductase | 2-Dehydropantoate + H+ + NADPH => NADP+ + (R)-Pantoate | cytoplasm | 1.1.1.169 | 1245027.3.1505.peg | -
pantothenate synthase | beta-alanine + ATP + (R)-Pantoate => AMP + H+ + (R)-Pantothenate + Diphosphate | cytoplasm | 6.3.2.1 | 1245027.3.1591.peg | -
Pantothenate Kinase | ATP + (R)-Pantothenate => D-4-Phosphopantothenate + ADP + H+ | cytoplasm | 2.7.1.33 | 1245027.3.3377_7.peg | -
Phosphopantothenate-Cysteine Ligase | D-4-Phosphopantothenate + ATP + L-cysteine => N-((R)-4-Phosphopantothenoyl)-L-cysteine + AMP + H+ + Diphosphate | cytoplasm | 6.3.2.-, 6.3.2.5 | D491_RS0114960 | -
Phosphopantothenoylcysteine Decarboxylase | N-((R)-4-Phosphopantothenoyl)-L-cysteine + H+ => CO2 + Pantetheine 4-phosphate | cytoplasm | 4.1.1.36 | 1245027.3.2924.peg | -
(R)-4-Phosphopantothenate:L-Cysteine Ligase Ec:6.3.2.5 | D-4-Phosphopantothenate + CTP + L-cysteine => N-((R)-4-Phosphopantothenoyl)-L-cysteine + CMP + H+ + Diphosphate | cytoplasm | 6.3.2.5 | 1245027.3.2924.peg | -
acyl-carrier protein synthase | apoprotein + CoA => acyl carrier protein + H+ + adenosine 3,5-bismonophosphate(4-) | cytoplasm | 2.7.8.7 | D491_RS0113795 or D491_RS0101840 | -
[acyl-carrier-protein] phosphodiesterase | acyl carrier protein + H2O => apoprotein + H+ + Pantetheine 4-phosphate | cytoplasm | 3.1.4.14 | D491_RS0107665 | -

Genes: D491_RS0114505, D491_RS0113795, D491_RS0101840, D491_RS0107665, 1245027.3.201_12.peg, 1245027.3.1505.peg, 1245027.3.1592.peg, 1245027.3.1591.peg, 1245027.3.3377_7.peg, 1245027.3.2924.peg, D491_RS0114960, 1245027.3.2914_15.peg